Path2Models BMID000000142452: Fluorobenzoate degradation
Organism: Paenibacillus mucilaginosus K02
3 reactions and 2 genes.
The model assigns no subsystems; reactions are grouped by the KEGG pathway of their KEGG reaction, so a group may be only a fragment of its pathway. Arrows are two-way because the pipeline did not curate directions.

reaction | equation | compartment | EC | gene rule | PMID
5-fluoromuconolactone lactonohydrolase | H2O + 5-Fluoromuconolactone ⇌ 2 H(+) + maleylacetate + fluoride | intracellular | 3.1.1.45 | B2K_29035 | -
4-fluoromuconolactone lactonohydrolase | H2O + 4-Fluoromuconolactone ⇌ 2 H(+) + maleylacetate + fluoride | intracellular | 3.1.1.45 | B2K_29035 | -
4-fluoromuconolactone lyase (decyclizing) | H(+) + 3-Fluoro-cis,cis-muconate ⇌ 4-Fluoromuconolactone | intracellular | 5.5.1.1 | B2K_30050 | -

Genes: B2K_29035, B2K_30050